SRR9275425.asm1 (Gibbons-Lab/2021_microbiome_course_data): Tyrosine, Tryptophan, and Phenylalanine Metabolism
Organism: an organism or community that the file does not name
22 reactions and 24 genes.
The model file names no subsystems; reactions are grouped by the subsystem or pathway that their identifiers have in BiGG, VMH, KEGG or MetaCyc, so a group may be only a fragment of its pathway.

1. 3-deoxy-D-arabino-heptulosonate 7-phosphate synthetase (DDPA), EC 2.5.1.54
   D-Erythrose 4-phosphate + H2O + Phosphoenolpyruvate -> 2-Dehydro-3-deoxy-D-arabino-heptonate 7-phosphate + Phosphate  (cytosol)
   Genes: k141_40_12 or k141_40_13

2. 3-dehydroquinate synthase (DHQS), EC 4.2.3.4
   2-Dehydro-3-deoxy-D-arabino-heptonate 7-phosphate -> 3-Dehydroquinate + Phosphate  (cytosol)
   Genes: k141_34_94

3. 3-dehydroquinate dehydratase, irreversible (DHQTi), EC 4.2.1.10
   3-Dehydroquinate -> 3-Dehydroshikimate + H2O  (cytosol)
   Genes: k141_30_11 or k141_34_94 or k141_34_95

4. Shikimate dehydrogenase (SHK3Dr), EC 1.1.1.25, 1.1.1.282
   3-Dehydroshikimate + H+ + NADPH <-> NADP+ + Shikimate  (cytosol)
   Genes: k141_10_56 or k141_34_94

5. Shikimate kinase (SHKK), EC 2.7.1.71
   ATP + Shikimate -> ADP + H+ + Shikimate 5-phosphate  (cytosol)
   Genes: k141_34_94

6. 3-phosphoshikimate 1-carboxyvinyltransferase (PSCVT), EC 2.5.1.19
   Phosphoenolpyruvate + Shikimate 5-phosphate <-> 5-O-(1-Carboxyvinyl)-3-phosphoshikimate + Phosphate  (cytosol)
   Genes: k141_32_16 or k141_34_94

7. Chorismate synthase (CHORS), EC 4.2.3.5
   5-O-(1-Carboxyvinyl)-3-phosphoshikimate -> Chorismate + Phosphate  (cytosol)
   Genes: k141_34_93

8. Anthranilate synthase (ANS), EC 4.1.3.27
   Chorismate + L-Glutamine -> Anthranilate + L-Glutamate + H+ + Pyruvate  (cytosol)
   Genes: k141_26_7 or k141_7_15 or (k141_11_38 and k141_7_15) or (k141_26_7 and k141_7_15)

9. Anthranilate phosphoribosyltransferase (ANPRT), EC 2.4.2.18
   Anthranilate + 5-Phospho-alpha-D-ribose 1-diphosphate -> Diphosphate + N-(5-Phospho-D-ribosyl)anthranilate  (cytosol)
   Genes: k141_11_38 or k141_26_7 or k141_7_15

10. Phosphoribosylanthranilate isomerase (irreversible) (PRAIi), EC 5.3.1.24
   N-(5-Phospho-D-ribosyl)anthranilate -> 1-(2-Carboxyphenylamino)-1-deoxy-D-ribulose 5-phosphate  (cytosol)
   Genes: k141_21_9

11. Indole-3-glycerol-phosphate synthase (IGPS), EC 4.1.1.48
   1-(2-Carboxyphenylamino)-1-deoxy-D-ribulose 5-phosphate + H+ -> C'-(3-Indolyl)-glycerol 3-phosphate + CO2 + H2O  (cytosol)
   Genes: k141_26_7 or k141_55_17

12. Tryptophan synthase (indoleglycerol phosphate) (TRPS1), EC 4.2.1.20
   C'-(3-Indolyl)-glycerol 3-phosphate + L-Serine -> Glyceraldehyde 3-phosphate + H2O + L-Tryptophan  (cytosol)
   Genes: k141_55_16 or k141_55_17 or (k141_55_16 and k141_55_17)

13. Tryptophan synthase (indoleglycerol phosphate) (TRPS3), EC 4.1.2.8, 4.2.1.20
   C'-(3-Indolyl)-glycerol 3-phosphate -> Glyceraldehyde 3-phosphate + Indole  (cytosol)
   Genes: k141_55_16 or k141_55_17 or (k141_55_16 and k141_55_17)

14. Tryptophan synthase (indole) (TRPS2), EC 4.2.1.122, 4.2.1.20
   Indole + L-Serine -> H2O + L-Tryptophan  (cytosol)
   Genes: k141_55_17 or (k141_55_16 and k141_55_17)

15. Phenylalanine transaminase (PHETA1), EC 2.6.1.1, 2.6.1.5, 2.6.1.57, 2.6.1.9
   2-Oxoglutarate + L-Phenylalanine <-> L-Glutamate + Phenylpyruvate  (cytosol)
   Genes: k141_10_48 or k141_19_20 or k141_30_48 or k141_36_9 or k141_39_5 or k141_64_21

16. Tyrosine transaminase (TYRTA), EC 2.6.1.1, 2.6.1.5, 2.6.1.57, 2.6.1.9
   2-Oxoglutarate + L-Tyrosine <-> 3-(4-Hydroxyphenyl)pyruvate + L-Glutamate  (cytosol)
   Genes: k141_10_48 or k141_19_20 or k141_30_48 or k141_39_5 or k141_64_21

17. Tyrosine transaminase  irreversible (TYRTAi), EC 2.6.1.1, 2.6.1.5, 2.6.1.57, 2.6.1.9
   3-(4-Hydroxyphenyl)pyruvate + L-Glutamate -> 2-Oxoglutarate + L-Tyrosine  (cytosol)
   Genes: k141_30_48 or k141_36_9

18. Chorismate mutase (CHORM), EC 5.4.99.5
   Chorismate -> Prephenate  (cytosol)
   Genes: k141_40_95

19. Prephenate dehydrogenase (PPND), EC 1.3.1.12
   NAD+ + Prephenate -> 3-(4-Hydroxyphenyl)pyruvate + CO2 + NADH  (cytosol)
   Genes: k141_40_95 or k141_63_49

20. Prephenate dehydratase (PPNDH), EC 4.2.1.51, 4.2.1.91
   H+ + Prephenate -> CO2 + H2O + Phenylpyruvate  (cytosol)
   Genes: k141_63_48

21. Indole 3 pyruvate decarboxylase (INDPYRD), EC 4.1.1.43, 4.1.1.74
   H+ + Indolepyruvate <-> CO2 + Indole 3 acetaldehyde  (cytosol)

22. Aldehyde dehydrogenase  indole 3 acetaldehyde  NADP (ALDD20y), EC 1.2.1.5
   H2O + Indole 3 acetaldehyde + NADP+ -> 2 H+ + Indole 3 acetate + NADPH  (cytosol)
   Genes: k141_36_28